One subsystem of AGORA 1.03 Alloprevotella tannerae ATCC 51259, a genome-scale metabolic model of Alloprevotella tannerae ATCC 51259: 91 reactions and 10 genes.

1. fatty-acid--CoA ligase (tetradecanoate)
   ATP + Coenzyme A + tetradecanoate (n-C14:0) ⇌ AMP + Diphosphate + Tetradecanoyl-CoA (n-C14:0CoA)  (cytosol)
   Genes: g.2651.peg.4347 or g.2651.peg.1422 or g.2651.peg.3848 or g.2651.peg.3790

2. fatty-acid--CoA ligase (hexadecanoate), EC 6.2.1.3
   ATP + Coenzyme A + Hexadecanoate (n-C16:0) ⇌ AMP + Palmitoyl-CoA (n-C16:0CoA) + Diphosphate  (cytosol)
   Genes: g.2651.peg.3790 or g.2651.peg.1422 or g.2651.peg.3848 or g.2651.peg.4347

3. Fatty-Acid- Coenzyme A Ligase (Hexadecenoate)
   ATP + Coenzyme A + Hexadecenoate (n-C16:1) ⇌ AMP + Hexadecenoyl-CoA (n-C16:1CoA) + Diphosphate  (cytosol)
   Genes: g.2651.peg.4347 or g.2651.peg.1422 or g.2651.peg.3848 or g.2651.peg.3790

4. fatty-acid--CoA ligase (octadecanoate), EC 6.2.1.3
   ATP + Coenzyme A + octadecanoate (n-C18:0) ⇌ AMP + Diphosphate + Stearoyl-CoA (n-C18:0CoA)  (cytosol)
   Genes: g.2651.peg.3790 or g.2651.peg.3848 or g.2651.peg.1422 or g.2651.peg.4347

5. fatty-acid--CoA ligase (octadecenoate)
   ATP + Coenzyme A + octadecenoate (n-C18:1) ⇌ AMP + Octadecenoyl-CoA (n-C18:1CoA) + Diphosphate  (cytosol)
   Genes: g.2651.peg.3790 or g.2651.peg.4347 or g.2651.peg.1422 or g.2651.peg.3848

6. fatty-acid--CoA ligase (ANTEISO15)
   ATP + Coenzyme A + Fatty acid (Anteiso-C15:0) ⇌ fa4coa,Anteiso-C15:0 CoA Anteisopentadecanoyl-CoA + AMP + Diphosphate  (cytosol)
   Genes: g.2651.peg.1422 or g.2651.peg.3848 or g.2651.peg.4347 or g.2651.peg.3790

7. fatty-acid--CoA ligase (ANTEISO17)
   ATP + Coenzyme A + Fatty acid (Anteiso-C17:0) ⇌ fa12coa,Anteiso-C17:0 CoA Anteisoheptadecanoyl-CoA + AMP + Diphosphate  (cytosol)
   Genes: g.2651.peg.3848 or g.2651.peg.1422 or g.2651.peg.4347 or g.2651.peg.3790

8. fatty-acid--CoA ligase (ISO14)
   ATP + Coenzyme A + Fatty acid (Iso-C14:0) ⇌ AMP + fa1coa,Iso-C14:0 CoA Isotetradecanoyl-CoA + Diphosphate  (cytosol)
   Genes: g.2651.peg.4347 or g.2651.peg.3848 or g.2651.peg.1422 or g.2651.peg.3790

9. fatty-acid--CoA ligase (ISO15)
   ATP + Coenzyme A + Fatty acid (Iso-C15:0) ⇌ AMP + fa3coa,Iso-C15:0 CoA Isopentadecanoyl-CoA + Diphosphate  (cytosol)
   Genes: g.2651.peg.4347 or g.2651.peg.3848 or g.2651.peg.1422 or g.2651.peg.3790

10. fatty-acid--CoA ligase (ISO16)
   ATP + Coenzyme A + Fatty acid (iso-C16:0) ⇌ AMP + fa6coa,Iso-C16:0 CoA Isohexadecanoyl-CoA + Diphosphate  (cytosol)
   Genes: g.2651.peg.3790 or g.2651.peg.4347 or g.2651.peg.1422 or g.2651.peg.3848

11. fatty-acid--CoA ligase (ISO17)
   ATP + Coenzyme A + Fatty acid (Iso-C17:0) ⇌ AMP + fa11coa, Iso-C17:0 CoA Isoheptadecanoyl-CoA + Diphosphate  (cytosol)
   Genes: g.2651.peg.3790 or g.2651.peg.4347 or g.2651.peg.3848 or g.2651.peg.1422

12. 10-methyl-3-hydroxy-dodecanoyl-ACP hydro-lyase
   10-methyl-3-hydroxy-dodecanoyl-ACP → 10-methyl-trans-dodec-2-enoyl-ACP + Water  (cytosol)
   Genes: unknown gene

13. 10-methyl-trans-dodec-2-enoyl-ACPNAD+ oxidoreductase (A-specific)
   10-methyl-trans-dodec-2-enoyl-ACP + proton + Nicotinamide adenine dinucleotide - reduced → 10-methyl-dodecanoyl-ACP + Nicotinamide adenine dinucleotide  (cytosol)
   Genes: unknown gene

14. 10-methyl-dodecanoyl-ACPmalonyl-[acyl-carrier-protein] C-acyltransferase (decarboxylating)
   10-methyl-dodecanoyl-ACP + proton + Malonyl-[acyl-carrier protein] → 12-methyl-3-oxo-tetra-decanoyl-ACP + acyl carrier protein + carbon dioxide  (cytosol)
   Genes: (g.2651.peg.2656 or g.2651.peg.433) and (g.2651.peg.2306 or g.2651.peg.4135)

15. 12-methyl-3-oxo-tetra-decanoyl-ACPNADP+ oxidoreductase
   12-methyl-3-oxo-tetra-decanoyl-ACP + proton + Nicotinamide adenine dinucleotide phosphate - reduced ⇌ 12-methyl-3-hydroxy-tetra-decanoyl-ACP + Nicotinamide adenine dinucleotide phosphate  (cytosol)
   Genes: g.2651.peg.4769 or g.2651.peg.2731

16. 12-methyl-3-hydroxy-tetra-decanoyl-ACP hydro-lyase
   12-methyl-3-hydroxy-tetra-decanoyl-ACP → 12-methyl-trans-tetra-dec-2-enoyl-ACP + Water  (cytosol)
   Genes: unknown gene

17. 12-methyl-trans-tetra-dec-2-enoyl-ACPNAD+ oxidoreductase (A-specific)
   12-methyl-trans-tetra-dec-2-enoyl-ACP + proton + Nicotinamide adenine dinucleotide - reduced → 12-methyl-tetra-decanoyl-ACP + Nicotinamide adenine dinucleotide  (cytosol)
   Genes: unknown gene

18. 12-methyl-tetra-decanoyl-ACPmalonyl-[acyl-carrier-protein] C-acyltransferase (decarboxylating)
   12-methyl-tetra-decanoyl-ACP + proton + Malonyl-[acyl-carrier protein] → 14-methyl-3-oxo-hexa-decanoyl-ACP + acyl carrier protein + carbon dioxide  (cytosol)
   Genes: (g.2651.peg.433 or g.2651.peg.2656) and (g.2651.peg.4135 or g.2651.peg.2306)

19. 14-methyl-3-oxo-hexa-decanoyl-ACPNADP+ oxidoreductase
   14-methyl-3-oxo-hexa-decanoyl-ACP + proton + Nicotinamide adenine dinucleotide phosphate - reduced ⇌ 14-methyl-3-hydroxy-hexa-decanoyl-ACP + Nicotinamide adenine dinucleotide phosphate  (cytosol)
   Genes: g.2651.peg.4769 or g.2651.peg.2731

20. 14-methyl-3-hydroxy-hexa-decanoyl-ACP hydro-lyase
   14-methyl-3-hydroxy-hexa-decanoyl-ACP → 14-methyl-trans-hexa-dec-2-enoyl-ACP + Water  (cytosol)
   Genes: unknown gene

21. 14-methyl-trans-hexa-dec-2-enoyl-ACPNAD+ oxidoreductase (A-specific)
   14-methyl-trans-hexa-dec-2-enoyl-ACP + proton + Nicotinamide adenine dinucleotide - reduced → 14-methyl-hexa-decanoyl-ACP + Nicotinamide adenine dinucleotide  (cytosol)
   Genes: unknown gene

22. acyl-[acyl-carrier-protein] synthetase  (n-C18:0), EC 6.2.1.20
   acyl carrier protein + ATP + octadecanoate (n-C18:0) → AMP + Octadecanoyl-ACP (n-C18:0ACP) + Diphosphate  (cytosol)

23. acyl-[acyl-carrier-protein] synthetase  (n-C12:0), EC 6.2.1.
   acyl carrier protein + ATP + laurate → AMP + Dodecanoyl-ACP (n-C12:0ACP) + Diphosphate  (cytosol)

24. 3-oxoacyl-[acyl-carrier-protein] synthase (n-C14:0), EC 2.3.1.86
   Dodecanoyl-ACP (n-C12:0ACP) + proton + Malonyl-[acyl-carrier protein] → 3-Oxotetradecanoyl-[acyl-carrier protein] + acyl carrier protein + carbon dioxide  (cytosol)
   Genes: (g.2651.peg.2656 or g.2651.peg.433) and (g.2651.peg.2306 or g.2651.peg.4135)

25. 3-oxoacyl-[acyl-carrier-protein] reductase (n-C14:0), EC 1.1.1.100, 2.3.1.-, 2.3.1.85
   3-Oxotetradecanoyl-[acyl-carrier protein] + proton + Nicotinamide adenine dinucleotide phosphate - reduced ⇌ (R)-3-Hydroxytetradecanoyl-[acyl-carrier protein] + Nicotinamide adenine dinucleotide phosphate  (cytosol)
   Genes: g.2651.peg.4769 or g.2651.peg.2731

26. Fatty-acyl-ACP synthase (n-C14:0ACP), reversed
   acyl carrier protein + carbon dioxide + Water + Myristoyl-ACP (n-C14:0ACP) + 2 Nicotinamide adenine dinucleotide phosphate → Dodecanoyl-ACP (n-C12:0ACP) + 3 proton + Malonyl-[acyl-carrier protein] + 2 Nicotinamide adenine dinucleotide phosphate - reduced  (cytosol)
   Genes: unknown gene

27. 3-oxoacyl-[acyl-carrier-protein] synthase (n-C10:0), EC 2.3.1.86
   proton + Malonyl-[acyl-carrier protein] + Octanoyl-ACP (n-C8:0ACP) → 3-Oxodecanoyl-[acyl-carrier protein] + acyl carrier protein + carbon dioxide  (cytosol)
   Genes: (g.2651.peg.2656 or g.2651.peg.433) and (g.2651.peg.4135 or g.2651.peg.2306)

28. 3-oxoacyl-[acyl-carrier-protein] reductase (n-C10:0), EC 1.1.1.100, 2.3.1.-, 2.3.1.85
   3-Oxodecanoyl-[acyl-carrier protein] + proton + Nicotinamide adenine dinucleotide phosphate - reduced ⇌ (R)-3-Hydroxydecanoyl-[acyl-carrier protein] + Nicotinamide adenine dinucleotide phosphate  (cytosol)
   Genes: g.2651.peg.2731 or g.2651.peg.4769

29. 10-methyl-undecanoyl-ACPmalonyl-[acyl-carrier-protein] C-acyltransferase (decarboxylating)
   10-methyl-undecanoyl-ACP + proton + Malonyl-[acyl-carrier protein] → 12-methyl-3-oxo-tridecanoyl-ACP + acyl carrier protein + carbon dioxide  (cytosol)
   Genes: (g.2651.peg.4135 or g.2651.peg.2306) and (g.2651.peg.433 or g.2651.peg.2656)

30. 12-methyl-3-oxo-tridecanoyl-ACPNADP+ oxidoreductase
   12-methyl-3-oxo-tridecanoyl-ACP + proton + Nicotinamide adenine dinucleotide phosphate - reduced ⇌ 12-methyl-3-hydroxy-tridecanoyl-ACP + Nicotinamide adenine dinucleotide phosphate  (cytosol)
   Genes: g.2651.peg.4769 or g.2651.peg.2731

31. 11-methyl-dodecanoyl-ACPmalonyl-[acyl-carrier-protein] C-acyltransferase (decarboxylating)
   11-methyl-dodecanoyl-ACP + proton + Malonyl-[acyl-carrier protein] → 13-methyl-3-oxo-tetra-decanoyl-ACP + acyl carrier protein + carbon dioxide  (cytosol)
   Genes: (g.2651.peg.433 or g.2651.peg.2656) and (g.2651.peg.2306 or g.2651.peg.4135)

32. 13-methyl-3-oxo-tetra-decanoyl-ACPNADP+ oxidoreductase
   13-methyl-3-oxo-tetra-decanoyl-ACP + proton + Nicotinamide adenine dinucleotide phosphate - reduced ⇌ 13-methyl-3-hydroxy-tetra-decanoyl-ACP + Nicotinamide adenine dinucleotide phosphate  (cytosol)
   Genes: g.2651.peg.2731 or g.2651.peg.4769

33. 13-methyl-3-hydroxy-tetra-decanoyl-ACP hydro-lyase
   13-methyl-3-hydroxy-tetra-decanoyl-ACP → 13-methyl-trans-tetra-dec-2-enoyl-ACP + Water  (cytosol)
   Genes: unknown gene

34. 13-methyl-trans-tetra-dec-2-enoyl-ACPNAD+ oxidoreductase (A-specific)
   13-methyl-trans-tetra-dec-2-enoyl-ACP + proton + Nicotinamide adenine dinucleotide - reduced → 13-methyl-tetra-decanoyl-ACP + Nicotinamide adenine dinucleotide  (cytosol)
   Genes: unknown gene

35. 13-methyl-tetra-decanoyl-ACPmalonyl-[acyl-carrier-protein] C-acyltransferase (decarboxylating)
   13-methyl-tetra-decanoyl-ACP + proton + Malonyl-[acyl-carrier protein] → 15-methyl-3-oxo-hexa-decanoyl-ACP + acyl carrier protein + carbon dioxide  (cytosol)
   Genes: (g.2651.peg.2656 or g.2651.peg.433) and (g.2651.peg.2306 or g.2651.peg.4135)

36. 15-methyl-3-oxo-hexa-decanoyl-ACPNADP+ oxidoreductase
   15-methyl-3-oxo-hexa-decanoyl-ACP + proton + Nicotinamide adenine dinucleotide phosphate - reduced ⇌ 15-methyl-3-hydroxy-hexa-decanoyl-ACP + Nicotinamide adenine dinucleotide phosphate  (cytosol)
   Genes: g.2651.peg.4769 or g.2651.peg.2731

37. 15-methyl-3-hydroxy-hexa-decanoyl-ACP hydro-lyase
   15-methyl-3-hydroxy-hexa-decanoyl-ACP → 15-methyl-trans-hexa-dec-2-enoyl-ACP + Water  (cytosol)
   Genes: unknown gene

38. 15-methyl-trans-hexa-dec-2-enoyl-ACPNAD+ oxidoreductase (A-specific)
   15-methyl-trans-hexa-dec-2-enoyl-ACP + proton + Nicotinamide adenine dinucleotide - reduced → 15-methyl-hexa-decanoyl-ACP + Nicotinamide adenine dinucleotide  (cytosol)
   Genes: unknown gene

39. 3-oxoacyl-[acyl-carrier-protein] synthase (n-C12:0), EC 2.3.1.86
   Decanoyl-ACP (n-C10:0ACP) + proton + Malonyl-[acyl-carrier protein] → 3-Oxododecanoyl-[acyl-carrier protein] + acyl carrier protein + carbon dioxide  (cytosol)
   Genes: (g.2651.peg.2306 or g.2651.peg.4135) and (g.2651.peg.433 or g.2651.peg.2656)

40. 3-oxoacyl-[acyl-carrier-protein] reductase (n-C12:0), EC 1.1.1.100, 2.3.1.-, 2.3.1.85
   3-Oxododecanoyl-[acyl-carrier protein] + proton + Nicotinamide adenine dinucleotide phosphate - reduced ⇌ (R)-3-Hydroxydodecanoyl-[acyl-carrier protein] + Nicotinamide adenine dinucleotide phosphate  (cytosol)
   Genes: g.2651.peg.4769 or g.2651.peg.2731

41. 12-methyl-tridecanoyl-ACPmalonyl-[acyl-carrier-protein] C-acyltransferase (decarboxylating)
   12-methyl-tridecanoyl-ACP + proton + Malonyl-[acyl-carrier protein] → 14-methyl-3-oxo-pentadecanoyl-ACP + acyl carrier protein + carbon dioxide  (cytosol)
   Genes: (g.2651.peg.433 or g.2651.peg.2656) and (g.2651.peg.2306 or g.2651.peg.4135)

42. 14-methyl-3-oxo-pentadecanoyl-ACPNADP+ oxidoreductase
   14-methyl-3-oxo-pentadecanoyl-ACP + proton + Nicotinamide adenine dinucleotide phosphate - reduced ⇌ 14-methyl-3-hydroxy-pentadecanoyl-ACP + Nicotinamide adenine dinucleotide phosphate  (cytosol)
   Genes: g.2651.peg.2731 or g.2651.peg.4769

43. 3-oxoacyl-[acyl-carrier-protein] synthase (n-C16:0), EC 2.3.1.86
   proton + Malonyl-[acyl-carrier protein] + Myristoyl-ACP (n-C14:0ACP) → 3-Oxohexadecanoyl-[acyl-carrier protein] + acyl carrier protein + carbon dioxide  (cytosol)
   Genes: (g.2651.peg.4135 or g.2651.peg.2306) and (g.2651.peg.2656 or g.2651.peg.433)

44. 3-oxoacyl-[acyl-carrier-protein] reductase (n-C16:0), EC 1.1.1.100, 2.3.1.-, 2.3.1.85
   3-Oxohexadecanoyl-[acyl-carrier protein] + proton + Nicotinamide adenine dinucleotide phosphate - reduced ⇌ R-3-hydroxypalmitoyl-[acyl-carrier protein] + Nicotinamide adenine dinucleotide phosphate  (cytosol)
   Genes: g.2651.peg.2731 or g.2651.peg.4769

45. 3-oxoacyl-[acyl-carrier-protein] synthase (n-C18:0), EC 2.3.1.41
   proton + Malonyl-[acyl-carrier protein] + Palmitoyl-ACP (n-C16:0ACP) → 3-Oxooctadecanoyl-[acyl-carrier protein] + acyl carrier protein + carbon dioxide  (cytosol)
   Genes: (g.2651.peg.433 or g.2651.peg.2656) and (g.2651.peg.2306 or g.2651.peg.4135)

46. 3-oxoacyl-[acyl-carrier-protein] reductase (n-C18:0), EC 1.1.1.100
   3-Oxooctadecanoyl-[acyl-carrier protein] + proton + Nicotinamide adenine dinucleotide phosphate - reduced ⇌ (R)-3-Hydroxyoctadecanoyl-[acyl-carrier protein] + Nicotinamide adenine dinucleotide phosphate  (cytosol)
   Genes: g.2651.peg.2731 or g.2651.peg.4769

47. 2-methylpropionyl-ACPmalonyl-[acyl-carrier-protein] C-acyltransferase (decarboxylating)
   2-methylpropionyl-ACP,isobutyryl-ACP + proton + Malonyl-[acyl-carrier protein] → 4-methyl-3-oxo-pentanoyl-ACP + acyl carrier protein + carbon dioxide  (cytosol)
   Genes: (g.2651.peg.433 or g.2651.peg.2656) and (g.2651.peg.2306 or g.2651.peg.4135)

48. 4-methyl-3-oxo-pentanoyl-ACPNADP+ oxidoreductase
   4-methyl-3-oxo-pentanoyl-ACP + proton + Nicotinamide adenine dinucleotide phosphate - reduced ⇌ 4-methyl-3-hydroxy-pentanoyl-ACP + Nicotinamide adenine dinucleotide phosphate  (cytosol)
   Genes: g.2651.peg.4769 or g.2651.peg.2731

49. 3-methylbutanoyl-ACPmalonyl-[acyl-carrier-protein] C-acyltransferase (decarboxylating)
   3-methylbutanoyl-ACP,isovaleryl-ACP + proton + Malonyl-[acyl-carrier protein] → 5-methyl-3-oxo-hexanoyl-ACP + acyl carrier protein + carbon dioxide  (cytosol)
   Genes: (g.2651.peg.433 or g.2651.peg.2656) and (g.2651.peg.2306 or g.2651.peg.4135)

50. 5-methyl-3-oxo-hexanoyl-ACPNADP+ oxidoreductase
   5-methyl-3-oxo-hexanoyl-ACP + proton + Nicotinamide adenine dinucleotide phosphate - reduced ⇌ 5-methyl-3-hydroxy-hexanoyl-ACP + Nicotinamide adenine dinucleotide phosphate  (cytosol)
   Genes: g.2651.peg.4769 or g.2651.peg.2731

51. 5-methyl-3-hydroxy-hexanoyl-ACP hydro-lyase
   5-methyl-3-hydroxy-hexanoyl-ACP → 5-methyl-trans-hex-2-enoyl-ACP + Water  (cytosol)
   Genes: unknown gene

52. 5-methyl-trans-hex-2-enoyl-ACPNAD+ oxidoreductase (A-specific)
   5-methyl-trans-hex-2-enoyl-ACP + proton + Nicotinamide adenine dinucleotide - reduced → 5-methyl-hexanoyl-ACP + Nicotinamide adenine dinucleotide  (cytosol)
   Genes: unknown gene

53. 5-methyl-hexanoyl-ACPmalonyl-[acyl-carrier-protein] C-acyltransferase (decarboxylating)
   5-methyl-hexanoyl-ACP + proton + Malonyl-[acyl-carrier protein] → 7-methyl-3-oxo-octanoyl-ACP + acyl carrier protein + carbon dioxide  (cytosol)
   Genes: (g.2651.peg.2306 or g.2651.peg.4135) and (g.2651.peg.2656 or g.2651.peg.433)

54. 7-methyl-3-oxo-octanoyl-ACPNADP+ oxidoreductase
   7-methyl-3-oxo-octanoyl-ACP + proton + Nicotinamide adenine dinucleotide phosphate - reduced ⇌ 7-methyl-3-hydroxy-octanoyl-ACP + Nicotinamide adenine dinucleotide phosphate  (cytosol)
   Genes: g.2651.peg.4769 or g.2651.peg.2731

55. 7-methyl-3-hydroxy-octanoyl-ACP hydro-lyase
   7-methyl-3-hydroxy-octanoyl-ACP → 7-methyl-trans-oct-2-enoyl-ACP + Water  (cytosol)
   Genes: unknown gene

56. 7-methyl-trans-oct-2-enoyl-ACPNAD+ oxidoreductase (A-specific)
   7-methyl-trans-oct-2-enoyl-ACP + proton + Nicotinamide adenine dinucleotide - reduced → 7-methyl-octanoyl-ACP + Nicotinamide adenine dinucleotide  (cytosol)
   Genes: unknown gene

57. 7-methyl-octanoyl-ACPmalonyl-[acyl-carrier-protein] C-acyltransferase (decarboxylating)
   7-methyl-octanoyl-ACP + proton + Malonyl-[acyl-carrier protein] → 9-methyl-3-oxo-decanoyl-ACP + acyl carrier protein + carbon dioxide  (cytosol)
   Genes: (g.2651.peg.2306 or g.2651.peg.4135) and (g.2651.peg.2656 or g.2651.peg.433)

58. 9-methyl-3-oxo-decanoyl-ACPNADP+ oxidoreductase
   9-methyl-3-oxo-decanoyl-ACP + proton + Nicotinamide adenine dinucleotide phosphate - reduced ⇌ 9-methyl-3-hydroxy-decanoyl-ACP + Nicotinamide adenine dinucleotide phosphate  (cytosol)
   Genes: g.2651.peg.2731 or g.2651.peg.4769

59. 9-methyl-3-hydroxy-decanoyl-ACP hydro-lyase
   9-methyl-3-hydroxy-decanoyl-ACP → 9-methyl-trans-dec-2-enoyl-ACP + Water  (cytosol)
   Genes: unknown gene

60. 9-methyl-trans-dec-2-enoyl-ACPNAD+ oxidoreductase (A-specific)
   9-methyl-trans-dec-2-enoyl-ACP + proton + Nicotinamide adenine dinucleotide - reduced → 9-methyl-decanoyl-ACP + Nicotinamide adenine dinucleotide  (cytosol)
   Genes: unknown gene

61. 9-methyl-decanoyl-ACPmalonyl-[acyl-carrier-protein] C-acyltransferase (decarboxylating)
   9-methyl-decanoyl-ACP + proton + Malonyl-[acyl-carrier protein] → 11-methyl-3-oxo-dodecanoyl-ACP + acyl carrier protein + carbon dioxide  (cytosol)
   Genes: (g.2651.peg.4135 or g.2651.peg.2306) and (g.2651.peg.433 or g.2651.peg.2656)

62. 11-methyl-3-oxo-dodecanoyl-ACPNADP+ oxidoreductase
   11-methyl-3-oxo-dodecanoyl-ACP + proton + Nicotinamide adenine dinucleotide phosphate - reduced ⇌ 11-methyl-3-hydroxy-dodecanoyl-ACP + Nicotinamide adenine dinucleotide phosphate  (cytosol)
   Genes: g.2651.peg.2731 or g.2651.peg.4769

63. 11-methyl-3-hydroxy-dodecanoyl-ACP hydro-lyase
   11-methyl-3-hydroxy-dodecanoyl-ACP → 11-methyl-trans-dodec-2-enoyl-ACP + Water  (cytosol)
   Genes: unknown gene

64. 11-methyl-trans-dodec-2-enoyl-ACPNAD+ oxidoreductase (A-specific)
   11-methyl-trans-dodec-2-enoyl-ACP + proton + Nicotinamide adenine dinucleotide - reduced → 11-methyl-dodecanoyl-ACP + Nicotinamide adenine dinucleotide  (cytosol)
   Genes: unknown gene

65. 4-methyl-3-oxo-hexanoyl-ACPmalonyl-[acyl-carrier-protein] C-acyltransferase (decarboxylating)
   2-methylbutanoyl-ACP,2-methylbutyryl-ACP + proton + Malonyl-[acyl-carrier protein] → 4-methyl-3-oxo-hexanoyl-ACP + acyl carrier protein + carbon dioxide  (cytosol)
   Genes: (g.2651.peg.4135 or g.2651.peg.2306) and (g.2651.peg.433 or g.2651.peg.2656)

66. 4-methyl-3-oxo-hexanoyl-ACPNADP+ oxidoreductase
   4-methyl-3-oxo-hexanoyl-ACP + proton + Nicotinamide adenine dinucleotide phosphate - reduced ⇌ 4-methyl-3-hydroxy-hexanoyl-ACP + Nicotinamide adenine dinucleotide phosphate  (cytosol)
   Genes: g.2651.peg.2731 or g.2651.peg.4769

67. 4-methyl-3-hydroxy-hexanoyl-ACP hydro-lyase
   4-methyl-3-hydroxy-hexanoyl-ACP → 4-methyl-trans-hex-2-enoyl-ACP + Water  (cytosol)
   Genes: unknown gene

68. 4-methyl-trans-hex-2-enoyl-ACPNAD+ oxidoreductase (A-specific)
   4-methyl-trans-hex-2-enoyl-ACP + proton + Nicotinamide adenine dinucleotide - reduced → 4-methyl-hexanoyl-ACP + Nicotinamide adenine dinucleotide  (cytosol)
   Genes: unknown gene

69. 4-methyl-hexanoyl-ACPmalonyl-[acyl-carrier-protein] C-acyltransferase (decarboxylating)
   4-methyl-hexanoyl-ACP + proton + Malonyl-[acyl-carrier protein] → 6-methyl-3-oxo-octanoyl-ACP + acyl carrier protein + carbon dioxide  (cytosol)
   Genes: (g.2651.peg.433 or g.2651.peg.2656) and (g.2651.peg.2306 or g.2651.peg.4135)

70. 6-methyl-3-oxo-octanoyl-ACPNADP+ oxidoreductase
   6-methyl-3-oxo-octanoyl-ACP + proton + Nicotinamide adenine dinucleotide phosphate - reduced ⇌ 6-methyl-3-hydroxy-octanoyl-ACP + Nicotinamide adenine dinucleotide phosphate  (cytosol)
   Genes: g.2651.peg.4769 or g.2651.peg.2731

71. 6-methyl-3-hydroxy-octanoyl-ACP hydro-lyase
   6-methyl-3-hydroxy-octanoyl-ACP → 6-methyl-trans-oct-2-enoyl-ACP + Water  (cytosol)
   Genes: unknown gene

72. 6-methyl-trans-oct-2-enoyl-ACPNAD+ oxidoreductase (A-specific)
   6-methyl-trans-oct-2-enoyl-ACP + proton + Nicotinamide adenine dinucleotide - reduced → 6-methyl-octanoyl-ACP + Nicotinamide adenine dinucleotide  (cytosol)
   Genes: unknown gene

73. 6-methyl-octanoyl-ACPmalonyl-[acyl-carrier-protein] C-acyltransferase (decarboxylating)
   6-methyl-octanoyl-ACP + proton + Malonyl-[acyl-carrier protein] → 8-methyl-3-oxo-decanoyl-ACP + acyl carrier protein + carbon dioxide  (cytosol)
   Genes: (g.2651.peg.4135 or g.2651.peg.2306) and (g.2651.peg.433 or g.2651.peg.2656)

74. 8-methyl-3-oxo-decanoyl-ACPNADP+ oxidoreductase
   8-methyl-3-oxo-decanoyl-ACP + proton + Nicotinamide adenine dinucleotide phosphate - reduced ⇌ 8-methyl-3-hydroxy-decanoyl-ACP + Nicotinamide adenine dinucleotide phosphate  (cytosol)
   Genes: g.2651.peg.4769 or g.2651.peg.2731

75. 8-methyl-3-hydroxy-decanoyl-ACP hydro-lyase
   8-methyl-3-hydroxy-decanoyl-ACP → 8-methyl-trans-dec-2-enoyl-ACP + Water  (cytosol)
   Genes: unknown gene

76. 8-methyl-trans-dec-2-enoyl-ACPNAD+ oxidoreductase (A-specific)
   8-methyl-trans-dec-2-enoyl-ACP + proton + Nicotinamide adenine dinucleotide - reduced → 8-methyl-decanoyl-ACP + Nicotinamide adenine dinucleotide  (cytosol)
   Genes: unknown gene

77. 8-methyl-decanoyl-ACPmalonyl-[acyl-carrier-protein] C-acyltransferase (decarboxylating)
   8-methyl-decanoyl-ACP + proton + Malonyl-[acyl-carrier protein] → 10-methyl-3-oxo-dodecanoyl-ACP + acyl carrier protein + carbon dioxide  (cytosol)
   Genes: (g.2651.peg.433 or g.2651.peg.2656) and (g.2651.peg.2306 or g.2651.peg.4135)

78. 10-methyl-3-oxo-dodecanoyl-ACPNADP+ oxidoreductase
   10-methyl-3-oxo-dodecanoyl-ACP + proton + Nicotinamide adenine dinucleotide phosphate - reduced ⇌ 10-methyl-3-hydroxy-dodecanoyl-ACP + Nicotinamide adenine dinucleotide phosphate  (cytosol)
   Genes: g.2651.peg.2731 or g.2651.peg.4769

79. 4-methyl-pentanoyl-ACPmalonyl-[acyl-carrier-protein] C-acyltransferase (decarboxylating)
   4-methyl-pentanoyl-ACP + proton + Malonyl-[acyl-carrier protein] → 6-methyl-3-oxo-heptanoyl-ACP + acyl carrier protein + carbon dioxide  (cytosol)
   Genes: (g.2651.peg.2656 or g.2651.peg.433) and (g.2651.peg.4135 or g.2651.peg.2306)

80. 6-methyl-3-oxo-heptanoyl-ACPNADP+ oxidoreductase
   6-methyl-3-oxo-heptanoyl-ACP + proton + Nicotinamide adenine dinucleotide phosphate - reduced ⇌ 6-methyl-3-hydroxy-heptanoyl-ACP + Nicotinamide adenine dinucleotide phosphate  (cytosol)
   Genes: g.2651.peg.4769 or g.2651.peg.2731

81. 3-oxoacyl-[acyl-carrier-protein] synthase (n-C6:0), EC 2.3.1.86
   Butyryl-ACP (n-C4:0ACP) + proton + Malonyl-[acyl-carrier protein] → 3-Oxohexanoyl-[acyl-carrier protein] + acyl carrier protein + carbon dioxide  (cytosol)
   Genes: (g.2651.peg.433 or g.2651.peg.2656) and (g.2651.peg.4135 or g.2651.peg.2306)

82. 3-oxoacyl-[acyl-carrier-protein] reductase (n-C6:0), EC 1.1.1.100, 2.3.1.-, 2.3.1.85
   3-Oxohexanoyl-[acyl-carrier protein] + proton + Nicotinamide adenine dinucleotide phosphate - reduced ⇌ (R)-3-Hydroxyhexanoyl-[acyl-carrier protein] + Nicotinamide adenine dinucleotide phosphate  (cytosol)
   Genes: g.2651.peg.2731 or g.2651.peg.4769

83. 6-methyl-heptanoyl-ACPmalonyl-[acyl-carrier-protein] C-acyltransferase (decarboxylating)
   6-methyl-heptanoyl-ACP + proton + Malonyl-[acyl-carrier protein] → 8-methyl-3-oxo-nonanoyl-ACP + acyl carrier protein + carbon dioxide  (cytosol)
   Genes: (g.2651.peg.433 or g.2651.peg.2656) and (g.2651.peg.4135 or g.2651.peg.2306)

84. 8-methyl-3-oxo-nonanoyl-ACPNADP+ oxidoreductase
   8-methyl-3-oxo-nonanoyl-ACP + proton + Nicotinamide adenine dinucleotide phosphate - reduced ⇌ 8-methyl-3-hydroxy-nonanoyl-ACP + Nicotinamide adenine dinucleotide phosphate  (cytosol)
   Genes: g.2651.peg.2731 or g.2651.peg.4769

85. 3-oxoacyl-[acyl-carrier-protein] synthase (n-C8:0), EC 2.3.1.86
   proton + Hexanoyl-ACP (n-C6:0ACP) + Malonyl-[acyl-carrier protein] → 3-Oxooctanoyl-[acyl-carrier protein] + acyl carrier protein + carbon dioxide  (cytosol)
   Genes: (g.2651.peg.433 or g.2651.peg.2656) and (g.2651.peg.2306 or g.2651.peg.4135)

86. 3-oxoacyl-[acyl-carrier-protein] reductase (n-C8:0), EC 1.1.1.100, 2.3.1.-, 2.3.1.85
   3-Oxooctanoyl-[acyl-carrier protein] + proton + Nicotinamide adenine dinucleotide phosphate - reduced ⇌ (R)-3-Hydroxyoctanoyl-[acyl-carrier protein] + Nicotinamide adenine dinucleotide phosphate  (cytosol)
   Genes: g.2651.peg.4769 or g.2651.peg.2731

87. 8-methyl-nonanoyl-ACPmalonyl-[acyl-carrier-protein] C-acyltransferase (decarboxylating)
   8-methyl-nonanoyl-ACP + proton + Malonyl-[acyl-carrier protein] → 10-methyl-3-oxo-undecanoyl-ACP + acyl carrier protein + carbon dioxide  (cytosol)
   Genes: (g.2651.peg.4135 or g.2651.peg.2306) and (g.2651.peg.433 or g.2651.peg.2656)

88. 10-methyl-3-oxo-undecanoyl-ACPNADP+ oxidoreductase
   10-methyl-3-oxo-undecanoyl-ACP + proton + Nicotinamide adenine dinucleotide phosphate - reduced ⇌ 10-methyl-3-hydroxy-undecanoyl-ACP + Nicotinamide adenine dinucleotide phosphate  (cytosol)
   Genes: g.2651.peg.2731 or g.2651.peg.4769

89. beta-ketoacyl-ACP synthase, EC 2.3.1.-, 2.3.1.179, 2.3.1.180
   Acetyl-ACP + proton + Malonyl-[acyl-carrier protein] → acyl carrier protein + Acetoacetyl-ACP + carbon dioxide  (cytosol)
   Genes: (g.2651.peg.433 or g.2651.peg.2656) and (g.2651.peg.4135 or g.2651.peg.2306)

90. 3-oxoacyl-[acyl-carrier-protein] reductase (n-C4:0), EC 1.1.1.100
   Acetoacetyl-ACP + proton + Nicotinamide adenine dinucleotide phosphate - reduced ⇌ (3R)-3-Hydroxyacyl-[acyl-carrier protein] + Nicotinamide adenine dinucleotide phosphate  (cytosol)
   Genes: g.2651.peg.4769 or g.2651.peg.2731

91. 3-hydroxy-palmetoyl-ACP synthesis
   2 proton + Malonyl-[acyl-carrier protein] + Myristoyl-ACP (n-C14:0ACP) + Nicotinamide adenine dinucleotide phosphate - reduced → R-3-hydroxypalmitoyl-[acyl-carrier protein] + acyl carrier protein + carbon dioxide + Nicotinamide adenine dinucleotide phosphate  (cytosol)

Genes: g.2651.peg.2731, g.2651.peg.4769, g.2651.peg.2656, g.2651.peg.433, g.2651.peg.4135, g.2651.peg.2306, g.2651.peg.4347, g.2651.peg.1422, g.2651.peg.3848, g.2651.peg.3790

Subsystem: Fatty acid synthesis